One subsystem of AGORA2 Klebsiella pneumoniae subsp pneumoniae HS11286, a genome-scale metabolic model of Klebsiella pneumoniae subsp pneumoniae HS11286, version 2.01: 18 reactions and 21 genes.
Reactions are grouped by the subsystem they have in other AGORA2 strains.

reaction | equation | compartment | EC | gene rule | PMID
2-Oxo-2,5-dihydrofuran-5-acetate delta3-delat2-isomerase | Muconolactone ⇌ 5-Oxo-4,5-dihydrofuran-2-acetate | cytoplasm | 5.3.3.4 | KPHS_28440 | -
3-oxoadipate enol-lactone hydrolase | 5-Oxo-4,5-dihydrofuran-2-acetate + H2O → 3-Oxoadipate + H+ | cytoplasm | 3.1.1.24 | KPHS_24500 | -
4-oxalocrotonate tautomerase | 2-Hydroxymuconate ⇌ 4-Oxalocrotonate | cytoplasm | 5.3.2.6 | KPHS_35200 or KPHS_35200 | -
protocatechuate 3,4-dioxygenase | Protocatechuate + O2 → 3-Carboxy-cis,cis-muconate + 2 H+ | cytoplasm | 1.13.11.3 | KPHS_29270 or KPHS_29260 | -
2-Carboxy-2,5-dihydro-5-oxofuran-2-acetate lyase (decyclizing) | 2-Carboxy-2,5-dihydro-5-oxofuran-2-acetate ⇌ 3-Carboxy-cis,cis-muconate + H+ | cytoplasm | 5.5.1.2 | KPHS_24490 | -
benzoate 1,2-dioxygenase | benzoate + H+ + NADH + O2 → cis-1,2-dihydroxycyclohexa-3,5-diene-1-carboxylate + NAD+ | cytoplasm | 1.14.12.10 | KPHS_28410 or KPHS_28420 | -
1,2-dihydrodihydroxybenzoate dehydrogenase | cis-1,2-dihydroxycyclohexa-3,5-diene-1-carboxylate + NAD+ → Catechol + CO2 + H+ + NADH | cytoplasm | 1.3.1.25 | KPHS_28390 or KPHS_14490 | -
catechol 1,2-dioxygenase | Catechol + O2 → cis,cis-Muconate + H+ | cytoplasm | 1.13.11.1 | KPHS_28430 or KPHS_28430 or KPHS_28430 or KPHS_28430 | -
muconate cycloisomerase | cis,cis-Muconate + H+ ⇌ mucolactone | cytoplasm | 5.5.1.1 | KPHS_28450 | -
Benzoate 1,2-dioxygenase, NADP | benzoate + H+ + NADPH + O2 → cis-1,2-dihydroxycyclohexa-3,5-diene-1-carboxylate + NADP+ | cytoplasm | 1.14.12.10 | KPHS_28410 or KPHS_28420 | -
benzoate 1,2-dioxygenase | H+ + NADH + O2 + Toluate → cis-1,2-Dihydroxy-4-methylcyclohexa-3,5-diene-1-carboxylate + NAD+ | cytoplasm | - | KPHS_18860 | -
benzoylformate carboxy-lyase | Benzoylformate + H+ ⇌ Benzaldehyde + CO2 | cytoplasm | - | KPHS_21570 or KPHS_18890 or KPHS_18880 | -
benzoate 1,2-dioxygenase | H+ + m-toluate + NADH + O2 → 1,6-Dihydroxy-5-methylcyclohexa-2,4-dienecarboxylate + NAD+ | cytoplasm | - | KPHS_18860 | -
4-Carboxy-2-hydroxymuconate semialdehyde Hydrolase | 4-Carboxy-2-hydroxymuconate semialdehyde + H2O ⇌ 4-Carboxy-2-oxo-4-pentenoate + Formate + H+ | cytoplasm | - | KPHS_42570 | -
4-carboxymuconolactone decarboxylase | 2-Carboxy-2,5-dihydro-5-oxofuran-2-acetate + H+ → 5-Oxo-4,5-dihydrofuran-2-acetate + CO2 | cytoplasm | 4.1.1.44 | KPHS_00900 or KPHS_43800 or KPHS_24510 or KPHS_25760 | -
catechol:oxygen 1,2-oxidoreductase | 3-Chlorocatechol + O2 ⇌ 2-Chloro-cis,cis-muconate + 2 H+ | cytoplasm | - | KPHS_28430 or KPHS_28430 | -
catechol:oxygen 1,2-oxidoreductase | O2 + 3,4,6-Trichlorocatechol ⇌ 2 H+ + 2,3,5-Trichloro-cis,cis-muconate | cytoplasm | - | KPHS_28430 or KPHS_28430 | -
catechol 1,2-dioxygenase | 4-Chlorocatechol + O2 ⇌ 3-Chloro-cis,cis-muconate + 2 H+ | cytoplasm | - | KPHS_28430 or KPHS_28430 | -

Genes: KPHS_28440, KPHS_35200, KPHS_29270, KPHS_29260, KPHS_28410, KPHS_28420, KPHS_28390, KPHS_14490, KPHS_18860, KPHS_21570, KPHS_18890, KPHS_18880, KPHS_28430, KPHS_42570, KPHS_00900, KPHS_43800, KPHS_24510, KPHS_25760, KPHS_28450, KPHS_24500, KPHS_24490

Subsystem: Benzoate degradation